One subsystem of gimme_output (diCenzo-GC/Tn-Core), a genome-scale metabolic model of an organism or community that the file does not name: 12 reactions and 6 genes.
The model file names no subsystems; reactions are grouped by the subsystem or pathway that their identifiers have in BiGG, VMH, KEGG or MetaCyc, so a group may be only a fragment of its pathway.

1. isopentenyl-diphosphate:NAD(P)+ oxidoreductase, EC 1.17.1.2
   H+ + NADPH + 1-Hydroxy-2-methyl-2-butenyl 4-diphosphate => H2O + NADP + Isopentenyldiphosphate  (cytosol)
   Genes: smc00016
   Note: PROTEIN_ASSOCIATION:ispH;KEGG_RID:R05884;PROTEIN_CLASS:1.17.1.2

2. Geranyl-diphosphate:isopentenyl-diphosphate geranyltrans-transferase, EC 2.5.1.10
   Isopentenyldiphosphate + Geranyldiphosphate => PPi + Farnesyldiphosphate  (cytosol)
   Genes: smc03884
   Note: PROTEIN_ASSOCIATION:ispA;KEGG_RID:R02003;PROTEIN_CLASS:2.5.1.1

3. Undecaprenyl diphosphate synthase, EC 2.5.1.31
   8 Isopentenyldiphosphate + Farnesyldiphosphate => 8 PPi + Bactoprenyl diphosphate  (cytosol)
   Genes: smc02097
   Note: PROTEIN_ASSOCIATION:uppS

4. Hexaprenyl-pyrophosphate-synthase, EC 2.5.1.83
   3 Isopentenyldiphosphate + Farnesyldiphosphate => 3 PPi + all-trans-Hexaprenyl diphosphate  (cytosol)
   Genes: unknown gene
   Note: PROTEIN_ASSOCIATION:Unknown

5. Dimethylallyl-diphosphate:isopentenyl-diphosphate, EC 2.5.1.1
   Isopentenyldiphosphate + DMAPP => PPi + Geranyldiphosphate  (cytosol)
   Genes: smc03884
   Note: PROTEIN_ASSOCIATION:ispA;KEGG_RID:R01658;PROTEIN_CLASS:2.5.1.1

6. dimethyallyl diphosphate:NADP+ oxidoreductase, EC 1.17.1.2
   H+ + NADPH + 1-Hydroxy-2-methyl-2-butenyl 4-diphosphate => H2O + NADP + DMAPP  (cytosol)
   Genes: smc00016
   Note: PROTEIN_ASSOCIATION:ispH;KEGG_RID:R07219;PROTEIN_CLASS:1.17.1.2

7. 1-Deoxy-D-xylulose-5-phosphate isomeroreductase, EC 1.1.1.267
   NADP + 2-C-methyl-D-erythritol4-phosphate <=> H+ + NADPH + 1-deoxy-D-xylulose5-phosphate  (cytosol)
   Genes: smc03105
   Note: PROTEIN_ASSOCIATION:dxr;KEGG_RID:R05688;PROTEIN_CLASS:1.1.1.267

8. 1-hydroxy-2-methyl-2-(E)-butenyl 4-diphosphate reductase (ipdp), EC 1.17.1.2
   H+ + NADH + 1-Hydroxy-2-methyl-2-butenyl 4-diphosphate => H2O + NAD + Isopentenyldiphosphate  (cytosol)
   Genes: smc00016
   Note: PROTEIN_ASSOCIATION:ispH;KEGG_RID:R08209

9. 1-hydroxy-2-methyl-2-(E)-butenyl 4-diphosphate reductase (dmpp), EC 1.17.1.2
   H+ + NADH + 1-Hydroxy-2-methyl-2-butenyl 4-diphosphate => H2O + NAD + DMAPP  (cytosol)
   Genes: smc00016
   Note: PROTEIN_ASSOCIATION:ispH;KEGG_RID:R08210

10. CTP: 2-C-Methyl-D-erythritol 4-phosphate cytidylyltransferase, EC 2.7.7.60
   CTP + 2-C-methyl-D-erythritol4-phosphate <=> PPi + 4--cytidine5-diphospho-2-C-methyl-D-erythritol  (cytosol)
   Genes: smc01040
   Note: PROTEIN_ASSOCIATION:ispDF;KEGG_RID:R05633;PROTEIN_CLASS:2.7.7.60

11. ATP: 4-(Cytidine 5'-diphospho)-2-C-methyl-D-erythritol, EC 2.7.1.148
   ATP + 4--cytidine5-diphospho-2-C-methyl-D-erythritol <=> ADP + 2-phospho-4--cytidine5-diphospho-2-C-methyl-D-erythritol  (cytosol)
   Genes: smc00862
   Note: PROTEIN_ASSOCIATION:ipk;KEGG_RID:R05634;PROTEIN_CLASS:2.7.1.148

12. 2-Phospho-4-(cytidine 5'-diphospho)-2-C-methyl-D-erythritol, EC 4.6.1.12
   2-phospho-4--cytidine5-diphospho-2-C-methyl-D-erythritol <=> 2-C-methyl-D-erythritol2-4-cyclodiphosphate + CMP  (cytosol)
   Genes: smc01040
   Note: PROTEIN_ASSOCIATION:ispDF;KEGG_RID:R05637;PROTEIN_CLASS:4.6.1.12

Genes: smc01040, smc00862, smc00016, smc03105, smc03884, smc02097

Subsystem: Terpenoid backbone biosynthesis